Glyoxylate and dicarboxylate metabolism - Mycobacterium sp. MOTT36Y
KEGG pathway mmm00630
Organism: Mycobacterium sp. MOTT36Y (Prokaryotes > Bacteria > Actinomycetota > Mycobacterium)
Projected from a reference pathway through KEGG orthologs, so not all of it need apply to this organism.
Class: Metabolism > Carbohydrate metabolism

Glyoxylate cycle (module M00012, complete in this genome):
Step 1: Acetyl-CoA + Oxaloacetate <=> Citrate. Citrate + CoA <=> Acetyl-CoA + H2O + Oxaloacetate (R00351, EC 2.3.3.1, 2.3.3.5). Catalysed by citrate synthase: W7S_01470, W7S_04370, gltA (W7S_04385).
Step 2: Citrate <=> cis-Aconitate. Citrate <=> cis-Aconitate + H2O (R01325, EC 4.2.1.3). Catalysed by aconitate hydratase: W7S_09195, W7S_15605.
Step 3: cis-Aconitate <=> Isocitrate. Isocitrate <=> cis-Aconitate + H2O (R01900, EC 4.2.1.3). Catalysed by aconitate hydratase: W7S_09195, W7S_15605.
Step 4: Isocitrate => Glyoxylate. Isocitrate <=> Succinate + Glyoxylate (R00479, EC 4.1.3.1). Catalysed by isocitrate/methylisocitrate lyase: W7S_12690, W7S_22995.
Step 5: Acetyl-CoA + Glyoxylate <=> (S)-Malate. (S)-Malate + CoA <=> Acetyl-CoA + H2O + Glyoxylate (R00472, EC 2.3.3.9). Catalysed by malate synthase: W7S_13155.
Step 6: (S)-Malate <=> Oxaloacetate. (S)-Malate + NAD+ <=> Oxaloacetate + NADH + H+ (R00342, EC 1.1.1.37). Catalysed by malate dehydrogenase: W7S_06285.

Propanoyl-CoA metabolism, propanoyl-CoA => succinyl-CoA (module M00741, complete in this genome):
Step 1: Propanoyl-CoA => (S)-Methylmalonyl-CoA. ATP + Propanoyl-CoA + HCO3- <=> ADP + Orthophosphate + (S)-Methylmalonyl-CoA (R01859, EC 6.4.1.3). Catalysed by propionyl-CoA carboxylase alpha subunit: W7S_04740; acetyl-CoA/propionyl-CoA/long-chain acyl-CoA carboxylase, biotin carboxylase, biotin carboxyl carrier protein: W7S_20565; acetyl-CoA/propionyl-CoA carboxylase carboxyl transferase subunit: W7S_10235; propionyl-CoA/long-chain acyl-CoA carboxylase carboxyl transferase subunit: W7S_20540; acyl-CoA carboxylase epsilon subunit: W7S_20545.
Step 2: (S)-Methylmalonyl-CoA => (R)-Methylmalonyl-CoA. (R)-Methylmalonyl-CoA <=> (S)-Methylmalonyl-CoA (R02765, EC 5.1.99.1). Catalysed by methylmalonyl-CoA/ethylmalonyl-CoA epimerase: W7S_06725.
Step 3: (R)-Methylmalonyl-CoA <=> Succinyl-CoA (R00833, EC 5.4.99.2). Catalysed by methylmalonyl-CoA mutase: W7S_15470, W7S_15475; methylmalonyl-CoA mutase, N-terminal domain: W7S_03460; methylmalonyl-CoA mutase, C-terminal domain: W7S_03465.

Further reactions:
  Acetyl-CoA => Acetoacetyl-CoA. 2 Acetyl-CoA <=> CoA + Acetoacetyl-CoA (R00238, EC 2.3.1.9). Catalysed by acetyl-CoA C-acetyltransferase: W7S_02505, W7S_02570, W7S_02675, W7S_04175, W7S_04470, W7S_04675, W7S_05400, W7S_06730, W7S_06860, W7S_06980, W7S_08275, W7S_08285, W7S_08680, W7S_10965, W7S_13015, W7S_13740, W7S_18865, W7S_24175.
  (2S)-Ethylmalonyl-CoA <=> (2R)-Ethylmalonyl-CoA (R09979, EC 5.1.99.1). Catalysed by methylmalonyl-CoA/ethylmalonyl-CoA epimerase: W7S_06725.
  2-Phosphoglycolate => Glycolate. 2-Phosphoglycolate + H2O <=> Glycolate + Orthophosphate (R01334, EC 3.1.3.18). Catalysed by phosphoglycolate phosphatase: W7S_10315.
  Glycolate + Oxygen <=> Glyoxylate + Hydrogen peroxide (R00475, EC 1.1.3.15). Catalysed by glycolate dehydrogenase FAD-linked subunit: W7S_06355, W7S_10015.
  Hydrogen peroxide => Oxygen. 2 Hydrogen peroxide <=> Oxygen + 2 H2O (R00009, EC 1.11.1.6). Catalysed by catalase: W7S_16825, W7S_19575.
  Glycine => L-Serine. 5,10-Methylenetetrahydrofolate + Glycine + H2O <=> Tetrahydrofolate + L-Serine (R00945, EC 2.1.2.1). Catalysed by glycine hydroxymethyltransferase: glyA (W7S_05480).
  Glycine => Ammonia. Glycine + Tetrahydrofolate + NAD+ <=> 5,10-Methylenetetrahydrofolate + Ammonia + CO2 + NADH + H+ (R01221, EC 1.4.1.27). Catalysed by glycine cleavage system P protein (glycine dehydrogenase): W7S_13180; dihydrolipoyl dehydrogenase: W7S_23020; glycine cleavage system T protein (aminomethyltransferase): gcvT (W7S_10595); glycine cleavage system H protein: W7S_13205.
  Formate <=> CO2. Formate + NAD+ <=> H+ + CO2 + NADH (R00519, EC 1.17.1.9). Catalysed by formate dehydrogenase: W7S_24245.
  Oxalyl-CoA => Formyl-CoA. Oxalyl-CoA <=> Formyl-CoA + CO2 (R01908, EC 4.1.1.8). Catalysed by oxalyl-CoA decarboxylase: W7S_25140.
  2-Oxoglutarate + Glyoxylate => 2-Hydroxy-3-oxoadipate. 2-Hydroxy-3-oxoadipate + CO2 <=> 2-Oxoglutarate + Glyoxylate (R00474, EC 2.2.1.5). Catalysed by multifunctional 2-oxoglutarate metabolism enzyme: kgd (W7S_06310).
  Glycolate => Glyoxylate. Glycolate + Acceptor <=> Glyoxylate + Reduced acceptor (R00476, EC 1.1.99.14). Catalysed by glycolate dehydrogenase FAD-linked subunit: W7S_06355, W7S_10015.
  L-Glutamate => L-Glutamine. ATP + L-Glutamate + Ammonia <=> ADP + Orthophosphate + L-Glutamine (R00253, EC 6.3.1.2). Catalysed by glutamine synthetase: W7S_10405, W7S_10535, W7S_12905, W7S_17740.
  D-Glycerate => 2-Phospho-D-glycerate. D-Glycerate + ATP <=> 2-Phospho-D-glycerate + ADP (R08572, EC 2.7.1.165). Catalysed by glycerate 2-kinase: W7S_10625.
  Acetate => Acetyl-CoA. ATP + Acetate + CoA <=> AMP + Diphosphate + Acetyl-CoA (R00235, EC 6.2.1.1). Catalysed by acetyl-CoA synthetase: W7S_01995.

Modules complete in this genome:
  Glyoxylate cycle (M00012)
  Propanoyl-CoA metabolism, propanoyl-CoA => succinyl-CoA (M00741)
  Glycine cleavage system (M00621)
